fermentation to 2-methylbutanoate in an organism that the file does not name
Subsystem of halo_metacyc_kegg (Halo-GEM), a genome-scale metabolic model of an organism that the file does not name. It holds 3 reactions and 9 genes.

1. 2-methylacetoacetyl-coenzyme A reductase;3-hydroxy-2-methylbutyryl-CoA dehydrogenase (1.1.1.178-RXN), EC 1.1.1.178
   (2S,3S)-3-hydroxy-2-methylbutanoyl-CoA + NAD+ <=> 2-methylacetoacetyl-CoA + NADH + H+  (system)
   Genes: TD01GL001303

2. 3-oxoacyl CoA thiolase;2-methylacetoacetyl-CoA thiolase (METHYLACETOACETYLCOATHIOL-RXN), EC 2.3.1.16
   2-methylacetoacetyl-CoA + coenzyme A <=> acetyl-CoA + propanoyl-CoA  (system)
   Genes: TD01GL001318 or TD01GL001328 or TD01GL000275
   Evidence: PMID 8487503

3. tiglyl-CoA hydrase;2-methyl-3-hydroxybutyryl-CoA hydro-lyase (TIGLYLCOA-HYDROXY-RXN), EC 4.2.1.17
   (2S,3S)-3-hydroxy-2-methylbutanoyl-CoA <=> (E)-2-methylcrotonoyl-CoA + H2O  (system)
   Genes: TD01GL001327 or TD01GL003529 or TD01GL003625 or TD01GL000569 or TD01GL002194

Genes: TD01GL001303, TD01GL001318, TD01GL001328, TD01GL000275, TD01GL001327, TD01GL003529, TD01GL003625, TD01GL000569, TD01GL002194